One subsystem of S87_minglc_871_04-11-2021 (andreas-wagner-uzh/community-assembly-2022), a genome-scale metabolic model of an organism or community that the file does not name: 3 reactions.
The model file names no subsystems; reactions are grouped by the subsystem or pathway that their identifiers have in BiGG, VMH, KEGG or MetaCyc, so a group may be only a fragment of its pathway.

reaction | equation | compartment | EC | gene rule | PMID
di-trans,poly-cis-Decaprenyl-diphosphate:isopentenyl-diphosphate | 7 ipdp + trans,trans,cis-Geranylgeranyl diphosphate → 7 PPi + udcpdp | cytosol | - | - | -
Z-farnesyl diphosphate synthase | ipdp + Geranyldiphosphate → PPi + (2Z,6E)-Farnesyl diphosphate | cytosol | - | - | -
(R)-Mevalonate:NADP+ oxidoreductase (CoA acylating) | 2 NADPH + 2 H+ + HMG-CoA → 2 NADP + CoA + Mevalonic acid | cytosol | - | - | -

Subsystem: Terpenoid backbone biosynthesis